1262883.0 (lanl/friendlyNets): Phenylalanine, tyrosine and tryptophan biosynthesis
Organism: Eubacterium sp. CAG:192
21 reactions and 14 genes.
The model file names no subsystems; reactions are grouped by the subsystem or pathway that their identifiers have in BiGG, VMH, KEGG or MetaCyc, so a group may be only a fragment of its pathway.

- Shikimate + ATP => 3-phosphoshikimate + ADP + H+ in the cytosol. ATP:shikimate 3-phosphotransferase (EC 2.7.1.71), encoded by CDB12392.1.
- Phosphoenolpyruvate + 3-phosphoshikimate => Phosphate + 5-O--1-Carboxyvinyl-3-phosphoshikimate in the cytosol. Phosphoenolpyruvate:3-phosphoshikimate 5-O-(1-carboxyvinyl)-transferase (EC 2.5.1.19), no gene assigned.
- 5-O--1-Carboxyvinyl-3-phosphoshikimate => Phosphate + Chorismate in the cytosol. 5-O-(1-Carboxyvinyl)-3-phosphoshikimate phosphate-lyase (chorismate-forming) (EC 4.2.3.5), encoded by CDB12582.1.
- Chorismate + L-Glutamine => Anthranilate + Pyruvate + L-Glutamate + H+ in the cytosol. Chorismate pyruvate-lyase (amino-accepting) (EC 4.1.3.27), encoded by CDB12930.1 and CDB12931.1.
- Anthranilate + PRPP => PPi + H+ + N-5-phosphoribosyl-anthranilate in the cytosol. N-(5-Phospho-D-ribosyl)anthranilate:pyrophosphate phosphoribosyl-transferase (EC 2.4.2.18), encoded by CDB12932.1.
- N-5-phosphoribosyl-anthranilate <=> 1-(2-carboxyphenylamino)-1-deoxyribulose 5-phosphate in the cytosol. N-(5-Phospho-beta-D-ribosyl)anthranilate ketol-isomerase (EC 5.3.1.24), encoded by CDB13008.1.
- H+ + 1-(2-carboxyphenylamino)-1-deoxyribulose 5-phosphate => H2O + CO2 + Indoleglycerol phosphate in the cytosol. 1-(2-Carboxyphenylamino)-1-deoxy-D-ribulose-5-phosphate carboxy-lyase(cyclizing) (EC 4.1.1.48), encoded by CDB12933.1.
- Indoleglycerol phosphate <=> Glyceraldehyde3-phosphate + indol in the cytosol. (1S,2R)-1-C-(indol-3-yl)glycerol 3-phosphate D-glyceraldehyde-3-phosphate-lyase (EC 4.1.2.8, 4.2.1.20), encoded by CDB12935.1 and CDB12936.1.
- L-Serine + indol => L-Tryptophan + H2O in the cytosol. L-serine hydro-lyase (adding indole; L-tryptophan-forming) (EC 4.2.1.122, 4.2.1.20), encoded by CDB12935.1 and CDB12936.1.
- Chorismate => Prephenate in the cytosol. Chorismate pyruvatemutase (EC 5.4.99.5), encoded by CDB13046.1 or CDB13046.1.
- Prephenate + NAD => p-hydroxyphenylpyruvate + NADH + CO2 in the cytosol. Prephenate:NAD+ oxidoreductase(decarboxylating) (EC 1.3.1.12), encoded by CDB12538.1.
- NADP + Prephenate => NADPH + CO2 + p-hydroxyphenylpyruvate in the cytosol. Prephenate:NADP+ oxidoreductase(decarboxylating) (EC 1.3.1.13), encoded by CDB12538.1.
- H+ + Prephenate => Phenylpyruvate + H2O + CO2 in the cytosol. prephenate hydro-lyase (decarboxylating; phenylpyruvate-forming) (EC 4.2.1.51, 4.2.1.91), encoded by CDB13046.1 or CDB13046.1.
- NH3 + Chorismate => H2O + Pyruvate + H+ + Anthranilate in the cytosol. chorismate pyruvate-lyase (amino-accepting; anthranilate-forming) (EC 4.1.3.27), encoded by CDB12930.1 and CDB12931.1.
- NADP + Shikimate <=> 3-Dehydroshikimate + NADPH + H+ in the cytosol. Shikimate:NADP+ 3-oxidoreductase (EC 1.1.1.25, 1.1.1.282), encoded by CDB13904.1.
- NAD + Shikimate <=> NADH + H+ + 3-Dehydroshikimate in the cytosol. shikimate:NAD+ 3-oxidoreductase (EC 1.1.1.-, 1.1.1.282), encoded by CDB13904.1.
- Quinate + NAD <=> NADH + H+ + 5-Dehydroquinate in the cytosol. L-quinate:NAD+ 3-oxidoreductase (EC 1.1.1.24, 1.1.1.282), encoded by CDB13904.1.
- NADP + Quinate <=> NADPH + H+ + 5-Dehydroquinate in the cytosol. L-quinate:NADP+ 3-oxidoreductase (EC 1.1.1.282), encoded by CDB13904.1.
- 5-Dehydroquinate => H2O + 3-Dehydroshikimate in the cytosol. 3-Dehydroquinate hydro-lyase (EC 4.2.1.10), no gene assigned.
- H2O + Phosphoenolpyruvate + D-Erythrose4-phosphate => Phosphate + DAHP in the cytosol. Phosphoenolpyruvate:D-erythrose-4-phosphate C-(1-carboxyvinyl)transferase (phosphate hydrolysing, 2-carboxy-2-oxoethyl-forming) (EC 2.5.1.54, 4.1.2.15), encoded by CDB12507.1.
- DAHP => 5-Dehydroquinate + Phosphate in the cytosol. 2-Dehydro-3-deoxy-D-arabino-heptonate 7-phosphate phosphate-lyase (cyclyzing) (EC 4.2.3.4), encoded by CDB13774.1.